GCA_014131695.1 (dienerlab/2026_strain_course): L-arginine degradation X (arginine monooxygenase pathway)
Organism: an organism or community that the file does not name
10 reactions and 2 genes.

reaction | equation | compartment | EC | gene rule | PMID
Acetamide amidohydrolase | H2O + Acetamide => NH3 + Acetate | cytosol | 3.5.1.4 | CP036346_1_1120 | -
L-Arginine:oxygen 2-oxidoreductase (decarboxylating) | O2 + L-Arginine => H2O + CO2 + 4-Guanidinobutanamide | cytosol | 1.13.12.1 | CP036346_1_129 | -
4-Guanidinobutanamide amidohydrolase | H2O + 4-Guanidinobutanamide => NH3 + 4-Guanidinobutanoate | cytosol | 3.5.1.4 | CP036346_1_1120 | -
4-Guanidinobutanoate amidinohydrolase | H2O + 4-Guanidinobutanoate => Urea + GABA | cytosol | 3.5.3.7 | - | -
2-phenylacetamide amidohydrolase | H2O + H+ + 2-Phenylacetamide => NH3 + PACT | cytosol | 3.5.1.4 | CP036346_1_1120 | -
Indole-3-acetamide amidohydrolase | H2O + Indole-3-acetamide => NH3 + Indoleacetate | cytosol | 3.5.1.4 | CP036346_1_1120 | -
AMID5 | H2O + Acrylamide => NH3 + Acrylate | cytosol | 3.5.1.4 | CP036346_1_1120 | -
Acylamide aminohydrolase | H2O + Benzamide => NH3 + Benzoate | cytosol | 3.5.1.4 | CP036346_1_1120 | -
Monocarboxylic acid amide amidohydrolase | H2O + Monocarboxylic acid amide => NH3 + Carboxylic acid | cytosol | 3.5.1.4 | CP036346_1_1120 | -
Nicotinamidase | H2O + Nicotinamide => NH3 + Niacin | cytosol | 3.5.1.4 | CP036346_1_1120 | -

Genes: CP036346_1_1120, CP036346_1_129